# Pentose and glucuronate interconversions - Cellvibrio sp. PSBB023
KEGG pathway ceb00040
Organism: Cellvibrio sp. PSBB023 (Prokaryotes > Bacteria > other Gammaproteobacteria > Cellvibrio)
Genes are placed on KEGG's reference pathway by orthology. The organism may not use every step.
Class: Metabolism > Carbohydrate metabolism

[Glucuronate degradation, glucuronate => pyruvate + glyceraldehyde-3P (module M00061, complete in this genome)]
1. D-Glucuronate <=> D-Fructuronate (R01482, EC 5.3.1.12). Catalysed by glucuronate isomerase: B0D95_09210.
2. D-Fructuronate <=> D-Mannonate. D-Mannonate + NAD+ <=> D-Fructuronate + NADH + H+ (R02454, EC 1.1.1.57). Catalysed by fructuronate reductase: B0D95_13060.
3. D-Mannonate <=> 2-Dehydro-3-deoxy-D-gluconate. D-Mannonate <=> 2-Dehydro-3-deoxy-D-gluconate + H2O (R05606, EC 4.2.1.8). Catalysed by mannonate dehydratase: B0D95_01635; mannonate dehydratase: B0D95_11345.
4. 2-Dehydro-3-deoxy-D-gluconate <=> 2-Dehydro-3-deoxy-6-phospho-D-gluconate. ATP + 2-Dehydro-3-deoxy-D-gluconate <=> ADP + 2-Dehydro-3-deoxy-6-phospho-D-gluconate (R01541, EC 2.7.1.45). Catalysed by 2-dehydro-3-deoxygluconokinase: B0D95_02135, B0D95_13055.
5. 2-Dehydro-3-deoxy-6-phospho-D-gluconate <=> Pyruvate + D-Glyceraldehyde 3-phosphate. 2-Dehydro-3-deoxy-6-phospho-D-gluconate <=> D-Glyceraldehyde 3-phosphate + Pyruvate (R05605, EC 4.1.2.14). Catalysed by 2-dehydro-3-deoxyphosphogluconate aldolase / (4S)-4-hydroxy-2-oxoglutarate aldolase: B0D95_01880.

[Further reactions]
* UDP-glucose <=> UDP-glucuronate. UDP-glucose + H2O + 2 NAD+ <=> UDP-glucuronate + 2 NADH + 2 H+ (R00286, EC 1.1.1.22). Catalysed by UDPglucose 6-dehydrogenase: B0D95_15770.
* D-Xylulose <=> D-Xylulose 5-phosphate. ATP + D-Xylulose <=> ADP + D-Xylulose 5-phosphate (R01639, EC 2.7.1.17). Catalysed by xylulokinase: B0D95_11310.
* Pectin => Pectate. Pectin + n H2O <=> n Methanol + Pectate (R02362, EC 3.1.1.11). Catalysed by pectinesterase: B0D95_05110, B0D95_10050, B0D95_13065.
* D-Glucose 1-phosphate => UDP-glucose. UTP + D-Glucose 1-phosphate <=> Diphosphate + UDP-glucose (R00289, EC 2.7.7.9). Catalysed by UTP--glucose-1-phosphate uridylyltransferase: B0D95_04260.
* D-Galacturonate <=> D-Tagaturonate (R01983, EC 5.3.1.12). Catalysed by glucuronate isomerase: B0D95_09210.
* D-Altronate => 2-Dehydro-3-deoxy-D-gluconate. D-Altronate <=> 2-Dehydro-3-deoxy-D-gluconate + H2O (R01540, EC 4.2.1.7). Catalysed by altronate dehydratase large subunit: B0D95_10310.
* D-Xylose => D-Xylonolactone. D-Xylose + NAD+ <=> D-Xylonolactone + NADH + H+ (R01429, EC 1.1.1.175). Catalysed by D-xylose 1-dehydrogenase: B0D95_09230, B0D95_19830.
* 2,5-Dioxopentanoate => 2-Oxoglutarate. 2,5-Dioxopentanoate + NADP+ + H2O <=> 2-Oxoglutarate + NADPH + H+ (R00264, EC 1.2.1.26). Catalysed by 2,5-dioxopentanoate dehydrogenase: B0D95_19385.
* D-Xylose <=> D-Xylulose (R01432, EC 5.3.1.5). Catalysed by xylose isomerase: B0D95_11305.
* Pectate => 4-(4-Deoxy-alpha-D-gluc-4-enuronosyl)-D-galacturonate. Pectate <=> 4-(4-Deoxy-alpha-D-gluc-4-enuronosyl)-D-galacturonate + Pectate (R02361, EC 4.2.2.2). Catalysed by pectate lyase: B0D95_14070, B0D95_15030, B0D95_15040, B0D95_15055, B0D95_15120.
* 5-Dehydro-4-deoxy-D-glucuronate <=> (4S)-4,6-Dihydroxy-2,5-dioxohexanoate (R04383, EC 5.3.1.17). Catalysed by 4-deoxy-L-threo-5-hexosulose-uronate ketol-isomerase: B0D95_13010.
* 4-Deoxy-L-threo-hex-4-enopyranuronate <=> 5-Dehydro-4-deoxy-D-glucuronate (R13196, EC 4.2.99.25). Catalysed by unsaturated pyranuronate lyase: B0D95_02125.
* D-Ribulose 5-phosphate <=> D-Xylulose 5-phosphate (R01529, EC 5.1.3.1). Catalysed by ribulose-phosphate 3-epimerase: B0D95_08785.
* D-Ribulose <=> D-Ribulose 5-phosphate. ATP + D-Ribulose <=> ADP + D-Ribulose 5-phosphate (R01526, EC 2.7.1.16). Catalysed by L-ribulokinase: B0D95_19845.
* D-Ribulose 1-phosphate <=> Glycerone phosphate + Glycolaldehyde (R12696, EC 4.1.2.17). Catalysed by L-fuculose-phosphate aldolase: B0D95_09090.
* L-Arabinose <=> L-Ribulose (R01761, EC 5.3.1.4). Catalysed by L-arabinose isomerase: B0D95_19855.
* L-Ribulose <=> L-Ribulose 5-phosphate. ATP + L-Ribulose <=> ADP + L-Ribulose 5-phosphate (R02439, EC 2.7.1.16). Catalysed by L-ribulokinase: B0D95_19845.
* L-Ribulose 5-phosphate <=> D-Xylulose 5-phosphate (R05850, EC 5.1.3.4). Catalysed by L-ribulose-5-phosphate 4-epimerase: araD (B0D95_19850).

[Modules complete in this genome]
* Glucuronate degradation, glucuronate => pyruvate + glyceraldehyde-3P (M00061)
